One subsystem of AGORA2 Escherichia coli P0304777 14, a genome-scale metabolic model of Escherichia coli P0304777 14, version 2.01: 6 reactions and 3 genes.

reaction | equation | compartment | EC | gene rule | PMID
carbamate hydro-lyase | Cyanate + H2O -> Carbamate | cytosol | 4.2.1.104 | ECP030477714_RS03230 | -
carbamate hydro-lyase | Carbamate + 2 H+ <-> CO2 + Ammonium | cytosol | 4.2.1.104 | ECP030477714_RS03230 | -
Cyanate C-N-lyase | Cyanate + H+ + Bicarbonate <-> Carbamate + CO2 | cytosol | - | ECP030477714_RS03230 | -
nitric oxide dioxygenase | NADH + 2 Nitric oxide + 2 O2 -> H+ + NAD+ + 2 Nitrate | cytosol | 1.14.12.17 | 1116175.3.3010_88.peg | -
nitric oxide dioxygenase | NADPH + 2 Nitric oxide + 2 O2 -> H+ + NADP+ + 2 Nitrate | cytosol | 1.14.12.17 | 1116175.3.3010_88.peg | -
Ureidoglycolate hydrolase | H2O + 2 H+ + (-)-Ureidoglycolate -> CO2 + glyoxylate + 2 Ammonium | cytosol | 3.5.3.19 | ECP030477714_RS04015 | -

Subsystem: Nitrogen metabolism